Reactions with no subsystem in Aspergillus nidulans FGSC A4 (part 1 of 6)
Subsystem of A. nidulans genome-scale model (aebrahim/failed_models), a genome-scale metabolic model of Aspergillus nidulans FGSC A4. It holds 1081 reactions and 651 genes.

- NADP(+)_C21H28N7O17P3 + Isocitrate_C6H8O7 => NADPH_C21H30N7O17P3 + CO2_CO2 + 2-Oxoglutarate_C5H6O5 in the peroxisome. Isocitrate dehydrogenase (NADP+) (EC 1.1.1.42), encoded by AN2999.3.
- Isocitrate_C6H8O7 => Succinate_C4H6O4 + Glyoxylate_C2H2O3 in the peroxisome. Isocitrate lyase (EC 4.1.3.1), encoded by AN5634.3.
- H2O_H2O + Glyoxylate_C2H2O3 + Acetyl-CoA_C23H38N7O17P3S => (S)-Malate_C4H6O5 + Coenzyme A_C21H36N7O16P3S in the peroxisome. Malate synthase (EC 4.1.3.2), encoded by AN6653.3.
- Coenzyme A_C21H36N7O16P3S + O-Acetylcarnitine_C9H17NO4 <=> Carnitine_C7H15NO3 + Acetyl-CoA_C23H38N7O17P3S in the peroxisome. Carnitine O-acetyltransferase (EC 2.3.1.7), encoded by AN6279.3.
- NAD(+)_C21H27N7O14P2 + (S)-Malate_C4H6O5 <=> Oxaloacetate_C4H4O5 + NADH_C21H29N7O14P2 in the peroxisome. Malate dehydrogenase (EC 1.1.1.37), encoded by AN6499.3.
- NAD(+)_C21H27N7O14P2 + (S)-Malate_C4H6O5 <=> Oxaloacetate_C4H4O5 + NADH_C21H29N7O14P2 in the peroxisome. Malate dehydrogenase (EC 1.1.1.37), encoded by AN6717.3.
- NAD(+)_C21H27N7O14P2 + (S)-Malate_C4H6O5 <=> Oxaloacetate_C4H4O5 + NADH_C21H29N7O14P2 in the peroxisome. Malate dehydrogenase (EC 1.1.1.37), encoded by AN5031.3.
- Isocitrate_C6H8O7 => Succinate_C4H6O4 + Glyoxylate_C2H2O3 in the peroxisome. Isocitrate lyase (EC 4.1.3.1), encoded by AN8755.3.
- NAD(+)_C21H27N7O14P2 + Formate_CH2O2 => NADH_C21H29N7O14P2 + CO2_CO2 in the mitochondria. Formate dehydrogenase (EC 1.2.1.2), encoded by AN6525.3.
- Pyruvate_C3H4O3 + CO2_CO2 + ATP_C10H16N5O13P3 => Orthophosphate_H3O4P + Oxaloacetate_C4H4O5 + ADP_C10H15N5O10P2 in the mitochondria. Pyruvate carboxylase (EC 6.4.1.1), encoded by AN4462.3.
- Succinate_C4H6O4 + Coenzyme A_C21H36N7O16P3S + ATP_C10H16N5O13P3 <=> Succinyl-CoA_C25H40N7O19P3S + Orthophosphate_H3O4P + ADP_C10H15N5O10P2 in the mitochondria. Succinate-CoA ligase (ADP-forming) (EC 6.2.1.5), encoded by AN2295.3 and AN7000.3.
- ADP_C10H15N5O10P2 + Acetyl phosphate_C2H5O5P => ATP_C10H16N5O13P3 + Acetate_C2H4O2 in the mitochondria. Acetate kinase (EC 2.7.2.1), encoded by AN4914.3.
- Coenzyme A_C21H36N7O16P3S + ATP_C10H16N5O13P3 + Acetate_C2H4O2 => Pyrophosphate_H4O7P2 + AMP_C10H14N5O7P + Acetyl-CoA_C23H38N7O17P3S in the mitochondria. Acetyl-CoA synthase (EC 6.2.1.1), encoded by AN5626.3.
- Oxaloacetate_C4H4O5 + H2O_H2O + Acetyl-CoA_C23H38N7O17P3S <=> Coenzyme A_C21H36N7O16P3S + Citrate_C6H8O7 in the mitochondria. Citrate synthase (EC 4.1.3.7), encoded by AN8275.3.
- Oxaloacetate_C4H4O5 + H2O_H2O + Acetyl-CoA_C23H38N7O17P3S <=> Coenzyme A_C21H36N7O16P3S + Citrate_C6H8O7 in the mitochondria. Citrate synthase (EC 4.1.3.7), encoded by AN6650.3.
- Citrate_C6H8O7 <=> H2O_H2O + cis-Aconitate_C6H6O6 in the mitochondria. Aconitate hydratase (EC 4.2.1.3), encoded by AN5525.3.
- Citrate_C6H8O7 <=> H2O_H2O + cis-Aconitate_C6H6O6 in the mitochondria. Aconitate hydratase (EC 4.2.1.3), encoded by AN3894.3.
- Citrate_C6H8O7 <=> H2O_H2O + cis-Aconitate_C6H6O6 in the mitochondria. Aconitate hydratase (EC 4.2.1.3), encoded by AN5300.3.
- H2O_H2O + cis-Aconitate_C6H6O6 <=> Isocitrate_C6H8O7 in the mitochondria. Aconitate hydratase (EC 4.2.1.3), encoded by AN5525.3.
- H2O_H2O + cis-Aconitate_C6H6O6 <=> Isocitrate_C6H8O7 in the mitochondria. Aconitate hydratase (EC 4.2.1.3), encoded by AN3894.3.
- H2O_H2O + cis-Aconitate_C6H6O6 <=> Isocitrate_C6H8O7 in the mitochondria. Aconitate hydratase (EC 4.2.1.3), encoded by AN5300.3.
- NAD(+)_C21H27N7O14P2 + Isocitrate_C6H8O7 => NADH_C21H29N7O14P2 + CO2_CO2 + 2-Oxoglutarate_C5H6O5 in the mitochondria. Isocitrate dehydrogenase (NAD+) (EC 1.1.1.41), encoded by AN5790.3 and AN1003.3.
- Oxaloacetate_C4H4O5 + L-Glutamate_C5H9NO4 <=> L-Aspartate_C4H7NO4 + 2-Oxoglutarate_C5H6O5 in the mitochondria. Aspartate transaminase (EC 2.6.1.1), encoded by AN1993.3.
- Oxaloacetate_C4H4O5 + L-Glutamate_C5H9NO4 <=> L-Aspartate_C4H7NO4 + 2-Oxoglutarate_C5H6O5 in the mitochondria. Aspartate transaminase (EC 2.6.1.1), encoded by AN6048.3.
- Oxaloacetate_C4H4O5 + L-Glutamate_C5H9NO4 <=> L-Aspartate_C4H7NO4 + 2-Oxoglutarate_C5H6O5 in the mitochondria. Aspartate transaminase (EC 2.6.1.1), encoded by AN8709.3.
- Pyruvate_C3H4O3 + L-Glutamate_C5H9NO4 <=> L-Alanine_C3H7NO2 + 2-Oxoglutarate_C5H6O5 in the mitochondria. Alanine transaminase (EC 2.6.1.2), encoded by AN1923.3.
- 3-Carboxy-4-methyl-2-oxopentanoate + L-Glutamate_C5H9NO4 <=> L-Leucine_C6H13NO2 + 2-Oxoglutarate_C5H6O5 in the mitochondria. Branched chain amino acid aminotransferase (EC 2.6.1.42), encoded by AN4323.3 and AN7878.3 and AN5957.3.
- 3-Methyl-2-oxobutanoate_C5H8O3 + L-Glutamate_C5H9NO4 <=> L-Isoleucine_C6H13NO2 + 2-Oxoglutarate_C5H6O5 in the mitochondria. Branched chain amino acid aminotransferase (EC 2.6.1.42), encoded by AN4323.3 and AN7878.3 and AN5957.3.
- tRNA + ATP_C10H16N5O13P3 + L-Aspartate_C4H7NO4 => Pyrophosphate_H4O7P2 + L-Asparaginyl-tRNA(Asn) + AMP_C10H14N5O7P in the mitochondria. Asn-tRNA synthetase (EC 6.1.1.22), encoded by AN3073.3.
- ATP_C10H16N5O13P3 + AMP_C10H14N5O7P <=> 2 ADP_C10H15N5O10P2 in the mitochondria. Adenylate kinase (EC 2.7.4.3), encoded by AN0259.3.
- GTP_C10H16N5O14P3 + AMP_C10H14N5O7P <=> GDP_C10H15N5O11P2 + ADP_C10H15N5O10P2 in the mitochondria. Adenylate kinase (EC 2.7.4.3), encoded by AN0259.3.
- ITP_C10H15N4O14P3 + AMP_C10H14N5O7P <=> IDP_C10H14N4O11P2 + ADP_C10H15N5O10P2 in the mitochondria. Adenylate kinase (EC 2.7.4.3), encoded by AN0259.3.
- CDP_C9H15N3O11P2 + ATP_C10H16N5O13P3 <=> CTP_C9H16N3O14P3 + ADP_C10H15N5O10P2 in the mitochondria. Nucleoside-diphosphate kinase (EC 2.7.4.6), encoded by AN8216.3.
- CMP_C9H14N3O8P + ATP_C10H16N5O13P3 <=> CDP_C9H15N3O11P2 + ADP_C10H15N5O10P2 in the mitochondria. Cytidylate kinase (EC 2.7.4.14), encoded by AN4258.3.
- Phosphatidate_C5H7O8PR2 + CTP_C9H16N3O14P3 <=> Pyrophosphate_H4O7P2 + CDPdiacylglycerol in the mitochondria. CDP-diacylglycerol synthetase (EC 2.7.7.41), encoded by AN5166.3.
- L-Serine_C3H7NO3 + CDPdiacylglycerol <=> Phosphatidylserine_C8H12NO10PR2 + CMP_C9H14N3O8P in the mitochondria. Phosphatidylserine synthase (EC 2.7.8.8), encoded by AN10701.3 or AN10712.3.
- sn-Glycerol 3-phosphate_C3H9O6P + CDPdiacylglycerol <=> Phosphatidylglycerophosphate_C8H14O13P2R2 + CMP_C9H14N3O8P in the mitochondria. Phosphatidylserine synthase (EC 2.7.8.8), encoded by AN2261.3.
- Phosphatidylglycerophosphate_C8H14O13P2R2 => Orthophosphate_H3O4P + Phosphatidylglycerol_C8H13O10PR2 in the mitochondria. Phosphatidylglycerol phosphate phosphatase a (EC 3.1.3.27), encoded by AN6610.3.
- Phosphatidylglycerol_C8H13O10PR2 + CDPdiacylglycerol => CMP_C9H14N3O8P + Cardiolipin_C13H18O17P2R4 in the mitochondria. Cardiolipin synthase (EC 2.7.8.5), encoded by AN6580.3.
- 0.0083 Zymosterol_C27H44O [cytoplasm] + 0.00015 Tetrahydrofolate_C19H23N7O6 [cytoplasm] + 0.00428 Triacylglycerol [cytoplasm] + 0.18259 Ribonucleic acid [cytoplasm] + 0.00029 Phosphatidylserine_C8H12NO10PR2 [cytoplasm] + 3.5008 Protein [cytoplasm] + 0.02457 Phosphatidylethanolamine [cytoplasm] + 0.01152 Phosphatidylcholine [cytoplasm] + 0.21333 D-Mannitol_C6H14O6 [cytoplasm] + 0.05343 Monogalactosyl diglyceride [cytoplasm] + 0.00115 Monoacylglycerol [cytoplasm] + 0.0028 Lysophosphatidylethanolamine [cytoplasm] + 0.00089 Lysophosphatidylcholine_C10H22NO7P [cytoplasm] + 0.00212 Glycogen_C6H10O5 [cytoplasm] + 0.08952 Glycerol_C3H8O3 [cytoplasm] + 0.04153 Ergosterol_C28H44O [cytoplasm] + 0.02836 Deoxyribonucleic acid [cytoplasm] + 0.01218 Digalactosyl diglyceride [cytoplasm] + 0.00131 Diacylglycerol [cytoplasm] + 0.00015 Coenzyme A_C21H36N7O16P3S [cytoplasm] + 0.00147 Cardiolipin_C13H18O17P2R4 [mitochondria] + 0.40759 Chitin [cytoplasm] + 19 ATP_C10H16N5O13P3 [cytoplasm] + 1.5145 1,3-beta-D-Glucan [cytoplasm] => 19 Orthophosphate_H3O4P [cytoplasm] + Biomass [cytoplasm] + 19 ADP_C10H15N5O10P2 [cytoplasm]. 1102, no gene assigned.
- ADP_C10H15N5O10P2 + 1,3-Bisphospho-D-glycerate <=> ATP_C10H16N5O13P3 + 3-Phospho-D-glycerate_C3H7O7P in the cytoplasm. Phosphoglycerate kinase (EC 2.7.2.3), encoded by AN1246.3.
- 3-Phospho-D-glycerate_C3H7O7P <=> 2-Phospho-D-glycerate_C3H7O7P in the cytoplasm. Phosphoglycerate mutase (EC 5.4.2.1), encoded by AN8720.3.
- 3-Phospho-D-glycerate_C3H7O7P <=> 2-Phospho-D-glycerate_C3H7O7P in the cytoplasm. Phosphoglycerate mutase (EC 5.4.2.1), encoded by AN10844.3 or AN10849.3 or AN10853.3.
- 3-Phospho-D-glycerate_C3H7O7P <=> 2-Phospho-D-glycerate_C3H7O7P in the cytoplasm. Phosphoglycerate mutase (EC 5.4.2.1), encoded by AN3059.3.
- 2-Phospho-D-glycerate_C3H7O7P <=> Phosphoenolpyruvate_C3H5O6P + H2O_H2O in the cytoplasm. Phosphopyruvate hydratase (EC 4.2.1.11), encoded by AN5746.3.
- H2O_H2O + alpha-D-Glucose 6-phosphate_C6H13O9P => Orthophosphate_H3O4P + alpha-D-Glucose_C6H12O6 in the cytoplasm. Glucose-6-phosphatase (EC 3.1.3.9), encoded by AN2688.3.
- D-Glucose_C6H12O6 <=> 0.33333 alpha-D-Glucose_C6H12O6 + 0.66667 beta-D-Glucose_C6H12O6 in the cytoplasm. Non enzymatic reaction, no gene assigned.
- alpha-D-Glucose_C6H12O6 <=> beta-D-Glucose_C6H12O6 in the cytoplasm. Aldose 1-epimerase (EC 5.1.3.3), encoded by AN3432.3.
- alpha-D-Glucose_C6H12O6 <=> beta-D-Glucose_C6H12O6 in the cytoplasm. Aldose 1-epimerase (EC 5.1.3.3), encoded by AN10222.3 or AN10226.3.
- alpha-D-Glucose_C6H12O6 <=> beta-D-Glucose_C6H12O6 in the cytoplasm. Aldose 1-epimerase (EC 5.1.3.3), encoded by AN3184.3.
- beta-D-Glucose_C6H12O6 + ATP_C10H16N5O13P3 => beta-D-Glucose 6-phosphate_C6H13O9P + ADP_C10H15N5O10P2 in the cytoplasm. Glucokinase (EC 2.7.1.2), encoded by AN8689.3.
- Phosphoenolpyruvate_C3H5O6P + ADP_C10H15N5O10P2 => Pyruvate_C3H4O3 + ATP_C10H16N5O13P3 in the cytoplasm. Pyruvate kinase (EC 2.7.1.40), encoded by AN5210.3.
- alpha-D-Glucose_C6H12O6 + ATP_C10H16N5O13P3 => alpha-D-Glucose 6-phosphate_C6H13O9P + ADP_C10H15N5O10P2 in the cytoplasm. Hexokinase (EC 2.7.1.1), encoded by AN7459.3.
- Tetrahydrofolate_C19H23N7O6 + L-Glutamate_C5H9NO4 + ATP_C10H16N5O13P3 <=> Tetrahydrofolyl-[Glu](n) + Orthophosphate_H3O4P + ADP_C10H15N5O10P2 in the cytoplasm. Tetrahydrofolylpolyglutamate synthase (EC 6.3.2.17), encoded by AN3840.3.
- Tetrahydrofolate_C19H23N7O6 + L-Glutamate_C5H9NO4 + ATP_C10H16N5O13P3 <=> Tetrahydrofolyl-[Glu](n) + Orthophosphate_H3O4P + ADP_C10H15N5O10P2 in the cytoplasm. Tetrahydrofolylpolyglutamate synthase (EC 6.3.2.17), encoded by AN4384.3.
- ADP_C10H15N5O10P2 + Acetyl phosphate_C2H5O5P => ATP_C10H16N5O13P3 + Acetate_C2H4O2 in the cytoplasm. Acetate kinase (EC 2.7.2.1), encoded by AN4914.3.
- Coenzyme A_C21H36N7O16P3S + ATP_C10H16N5O13P3 + Acetate_C2H4O2 => Pyrophosphate_H4O7P2 + AMP_C10H14N5O7P + Acetyl-CoA_C23H38N7O17P3S in the cytoplasm. Acetyl-CoA synthase (EC 6.2.1.1), encoded by AN5626.3.
- Carnitine_C7H15NO3 + Acetyl-CoA_C23H38N7O17P3S <=> Coenzyme A_C21H36N7O16P3S + O-Acetylcarnitine_C9H17NO4 in the cytoplasm. Carnitine O-acetyltransferase (EC 2.3.1.7), encoded by AN1059.3.
- Coenzyme A_C21H36N7O16P3S + Citrate_C6H8O7 + ATP_C10H16N5O13P3 => Orthophosphate_H3O4P + Oxaloacetate_C4H4O5 + ADP_C10H15N5O10P2 + Acetyl-CoA_C23H38N7O17P3S in the cytoplasm. ATP:citrate oxaloacetate-lyase ((pro-3S)-CH2COO- -acetyl-CoA) (ATP-dephosphorylating) (EC 4.1.3.8), encoded by AN2435.3 and AN2436.3.
- H2O_H2O + 2-Oxoglutarate_C5H6O5 + Acetyl-CoA_C23H38N7O17P3S => 2-Hydroxybutane-1,2,4-tricarboxylate + Coenzyme A_C21H36N7O16P3S in the cytoplasm. Homocitrate synthase (EC 2.3.3.14), encoded by AN1990.3.
- Propionate_C3H6O2 + Coenzyme A_C21H36N7O16P3S + ATP_C10H16N5O13P3 => Propionyl-CoA_C24H40N7O17P3S + Pyrophosphate_H4O7P2 + AMP_C10H14N5O7P in the cytoplasm. Acetyl-CoA synthase (EC 6.2.1.1), encoded by AN5626.3.
- L-Citrulline_C6H13N3O3 + ATP_C10H16N5O13P3 + L-Aspartate_C4H7NO4 <=> Pyrophosphate_H4O7P2 + N-(L-Arginino)succinate_C10H18N4O6 + AMP_C10H14N5O7P in the cytoplasm. Arginosuccinate synthetase (EC 6.3.4.5), encoded by AN1883.3.
- D-Ribose 5-phosphate_C5H11O8P + ATP_C10H16N5O13P3 <=> 5-Phospho-alpha-D-ribose 1-diphosphate_C5H13O14P3 + AMP_C10H14N5O7P in the cytoplasm. Ribose-phosphate pyrophosphokinase (EC 2.7.6.1), encoded by AN3169.3.
- D-Ribose 5-phosphate_C5H11O8P + ATP_C10H16N5O13P3 <=> 5-Phospho-alpha-D-ribose 1-diphosphate_C5H13O14P3 + AMP_C10H14N5O7P in the cytoplasm. Ribose-phosphate pyrophosphokinase (EC 2.7.6.1), encoded by AN1965.3.
- D-Ribose 5-phosphate_C5H11O8P + ATP_C10H16N5O13P3 <=> 5-Phospho-alpha-D-ribose 1-diphosphate_C5H13O14P3 + AMP_C10H14N5O7P in the cytoplasm. Ribose-phosphate pyrophosphokinase (EC 2.7.6.1), encoded by AN6711.3.
- N6-(1,2-Dicarboxyethyl)-AMP_C14H18N5O11P <=> Fumarate_C4H4O4 + AMP_C10H14N5O7P in the cytoplasm. 5'-phosphoribosyl-4-(N-succinocarboxamide)-5-aminoimidazole lyase (EC 4.3.2.2), encoded by AN6209.3.
- N6-(1,2-Dicarboxyethyl)-AMP_C14H18N5O11P <=> Fumarate_C4H4O4 + AMP_C10H14N5O7P in the cytoplasm. 5'-phosphoribosyl-4-(N-succinocarboxamide)-5-aminoimidazole lyase (EC 4.3.2.2), encoded by AN4011.3.
- AMP_C10H14N5O7P => NH3_H3N + IMP_C10H13N4O8P in the cytoplasm. AMP deaminase (EC 3.5.4.6), encoded by AN8872.3.
- 1-(5'-Phosphoribosyl)-5-formamido-4-imidazolecarboxamide <=> IMP_C10H13N4O8P in the cytoplasm. IMP cyclohydrolase (EC 3.5.4.10), encoded by AN4464.3.
- IMP_C10H13N4O8P + GTP_C10H16N5O14P3 + L-Aspartate_C4H7NO4 => Orthophosphate_H3O4P + GDP_C10H15N5O11P2 + N6-(1,2-Dicarboxyethyl)-AMP_C14H18N5O11P in the cytoplasm. Adenylosuccinate synthetase (EC 6.3.4.4), encoded by AN0893.3.
- GMP_C10H14N5O8P + ATP_C10H16N5O13P3 <=> GDP_C10H15N5O11P2 + ADP_C10H15N5O10P2 in the cytoplasm. Guanylate kinase (EC 2.7.4.8), encoded by AN10186.3 or AN10188.3.
- Orthophosphate_H3O4P [cytoplasm] + H2O_H2O [mitochondria] + Proton (energy metabolism) [cytoplasm] + ATP_C10H16N5O13P3 [mitochondria] + ADP_C10H15N5O10P2 [cytoplasm] => Orthophosphate_H3O4P [mitochondria] + H2O_H2O [cytoplasm] + Proton (energy metabolism) [mitochondria] + ATP_C10H16N5O13P3 [cytoplasm] + ADP_C10H15N5O10P2 [mitochondria]. ADP/ATP carrier protein, encoded by AN4064.3.
- alpha-D-Glucose_C6H12O6 + ATP_C10H16N5O13P3 => alpha-D-Glucose 6-phosphate_C6H13O9P + ADP_C10H15N5O10P2 in the cytoplasm. Hexokinase (EC 2.7.1.1), encoded by AN2638.3.
- dGMP_C10H14N5O7P + ATP_C10H16N5O13P3 <=> dGDP_C10H15N5O10P2 + ADP_C10H15N5O10P2 in the cytoplasm. Guanylate kinase (EC 2.7.4.8), encoded by AN10186.3 or AN10188.3.
- 5-Phosphoribosylamine + Glycine_C2H5NO2 + ATP_C10H16N5O13P3 <=> Orthophosphate_H3O4P + 5'-Phosphoribosylglycinamide + ADP_C10H15N5O10P2 in the cytoplasm. Phosphoribosylamine-glycine ligase (EC 6.3.4.13), encoded by AN6541.3.
- 1-(5-Phospho-D-ribosyl)-5-amino-4-imidazolecarboxylate_C9H14N3O9P + ATP_C10H16N5O13P3 + L-Aspartate_C4H7NO4 <=> 1-(5'-Phosphoribosyl)-5-amino-4-(N-succinocarboxamide)-imidazole + Orthophosphate_H3O4P + ADP_C10H15N5O10P2 in the cytoplasm. Phosphoribosyl amino imidazolesuccinocarbozamide synthetase (EC 6.3.2.6), encoded by AN4739.3.
- UMP_C9H13N2O9P + ATP_C10H16N5O13P3 <=> UDP_C9H14N2O12P2 + ADP_C10H15N5O10P2 in the cytoplasm. Cytidylate kinase (EC 2.7.4.14), encoded by AN4258.3.
- dTMP_C10H15N2O8P + ATP_C10H16N5O13P3 <=> dTDP_C10H16N2O11P2 + ADP_C10H15N5O10P2 in the cytoplasm. dTMP kinase (EC 2.7.4.9), encoded by AN8213.3.
- dCMP_C9H14N3O7P + ATP_C10H16N5O13P3 <=> dCDP_C9H15N3O10P2 + ADP_C10H15N5O10P2 in the cytoplasm. Cytidylate kinase (EC 2.7.4.14), encoded by AN4258.3.
- CMP_C9H14N3O8P + ATP_C10H16N5O13P3 <=> CDP_C9H15N3O11P2 + ADP_C10H15N5O10P2 in the cytoplasm. Cytidylate kinase (EC 2.7.4.14), encoded by AN4258.3.
- ATP_C10H16N5O13P3 + AMP_C10H14N5O7P <=> 2 ADP_C10H15N5O10P2 in the cytoplasm. Adenylate kinase (EC 2.7.4.3), encoded by AN5122.3.
- GTP_C10H16N5O14P3 + AMP_C10H14N5O7P <=> GDP_C10H15N5O11P2 + ADP_C10H15N5O10P2 in the cytoplasm. Adenylate kinase (EC 2.7.4.3), encoded by AN5122.3.
- ITP_C10H15N4O14P3 + AMP_C10H14N5O7P <=> IDP_C10H14N4O11P2 + ADP_C10H15N5O10P2 in the cytoplasm. Adenylate kinase (EC 2.7.4.3), encoded by AN5122.3.
- UDP_C9H14N2O12P2 + ATP_C10H16N5O13P3 <=> UTP_C9H15N2O15P3 + ADP_C10H15N5O10P2 in the cytoplasm. Nucleoside-diphosphate kinase (EC 2.7.4.6), encoded by AN8216.3.
- CDP_C9H15N3O11P2 + ATP_C10H16N5O13P3 <=> CTP_C9H16N3O14P3 + ADP_C10H15N5O10P2 in the cytoplasm. Nucleoside-diphosphate kinase (EC 2.7.4.6), encoded by AN8216.3.
- dGDP_C10H15N5O10P2 + ATP_C10H16N5O13P3 <=> dGTP_C10H16N5O13P3 + ADP_C10H15N5O10P2 in the cytoplasm. Nucleoside-diphosphate kinase (EC 2.7.4.6), encoded by AN8216.3.
- dUDP_C9H14N2O11P2 + ATP_C10H16N5O13P3 <=> dUTP_C9H15N2O14P3 + ADP_C10H15N5O10P2 in the cytoplasm. Nucleoside-diphosphate kinase (EC 2.7.4.6), encoded by AN8216.3.
- dCDP_C9H15N3O10P2 + ATP_C10H16N5O13P3 <=> dCTP_C9H16N3O13P3 + ADP_C10H15N5O10P2 in the cytoplasm. Nucleoside-diphosphate kinase (EC 2.7.4.6), encoded by AN8216.3.
- dTDP_C10H16N2O11P2 + ATP_C10H16N5O13P3 <=> dTTP_C10H17N2O14P3 + ADP_C10H15N5O10P2 in the cytoplasm. Nucleoside-diphosphate kinase (EC 2.7.4.6), encoded by AN8216.3.
- dADP_C10H15N5O9P2 + ATP_C10H16N5O13P3 <=> dATP_C10H16N5O12P3 + ADP_C10H15N5O10P2 in the cytoplasm. Nucleoside-diphosphate kinase (EC 2.7.4.6), encoded by AN8216.3.
- GDP_C10H15N5O11P2 + ATP_C10H16N5O13P3 <=> GTP_C10H16N5O14P3 + ADP_C10H15N5O10P2 in the cytoplasm. Nucleoside-diphosphate kinase (EC 2.7.4.6), encoded by AN8216.3.
- IDP_C10H14N4O11P2 + ATP_C10H16N5O13P3 <=> ITP_C10H15N4O14P3 + ADP_C10H15N5O10P2 in the cytoplasm. Nucleoside-diphosphate kinase (EC 2.7.4.6), encoded by AN8216.3.
- dAMP_C10H14N5O6P + ATP_C10H16N5O13P3 <=> dADP_C10H15N5O9P2 + ADP_C10H15N5O10P2 in the cytoplasm. Adenylate kinase (EC 2.7.4.11), encoded by AN5122.3.
- dAMP_C10H14N5O6P + ATP_C10H16N5O13P3 <=> dADP_C10H15N5O9P2 + ADP_C10H15N5O10P2 in the cytoplasm. Adenylate kinase (EC 2.7.4.11), encoded by AN0259.3.
- UMP_C9H13N2O9P + ATP_C10H16N5O13P3 <=> UDP_C9H14N2O12P2 + ADP_C10H15N5O10P2 in the cytoplasm. Uridylate kinase (EC 2.7.4.14), encoded by AN4258.3.
- dUMP_C9H13N2O8P + ATP_C10H16N5O13P3 <=> dUDP_C9H14N2O11P2 + ADP_C10H15N5O10P2 in the cytoplasm. Uridylate kinase (EC 2.7.4.14), encoded by AN4258.3.
- Reduced thioredoxin + ADP_C10H15N5O10P2 => Oxidized thioredoxin + dADP_C10H15N5O9P2 in the cytoplasm. Ribonucleotide reductase (EC 1.17.4.1), encoded by AN4380.3.
- GMP_C10H14N5O8P + dATP_C10H16N5O12P3 <=> GDP_C10H15N5O11P2 + dADP_C10H15N5O9P2 in the cytoplasm. Guanylate kinase (EC 2.7.4.8), encoded by AN10186.3 or AN10188.3.
- Reduced thioredoxin + GDP_C10H15N5O11P2 => Oxidized thioredoxin + dGDP_C10H15N5O10P2 in the cytoplasm. Ribonucleotide reductase (EC 1.17.4.1), encoded by AN4380.3.
- Oxidized thioredoxin + NADPH_C21H30N7O17P3 => Reduced thioredoxin + NADP(+)_C21H28N7O17P3 in the cytoplasm. Thioredoxin reductase (EC 1.6.4.5), encoded by AN3581.3.
- NADP(+)_C21H28N7O17P3 + alpha-D-Glucose 6-phosphate_C6H13O9P => NADPH_C21H30N7O17P3 + D-Glucono-1,5-lactone 6-phosphate in the cytoplasm. Glucose 6-phosphate 1-dehydrogenase (EC 1.1.1.49), encoded by AN2981.3.
- H2O_H2O + D-Glucono-1,5-lactone 6-phosphate => 6-Phospho-D-gluconate_C6H13O10P in the cytoplasm. 6-Phosphogluconolactonase (EC 3.1.1.31), encoded by AN0285.3.
- NADP(+)_C21H28N7O17P3 + 6-Phospho-D-gluconate_C6H13O10P => D-Ribulose 5-phosphate_C5H11O8P + NADPH_C21H30N7O17P3 + CO2_CO2 in the cytoplasm. Phosphogluconate dehydrogenase (decarboxylating) (EC 1.1.1.44), encoded by AN3954.3.
- Pyruvate_C3H4O3 + CO2_CO2 + ATP_C10H16N5O13P3 => Orthophosphate_H3O4P + Oxaloacetate_C4H4O5 + ADP_C10H15N5O10P2 in the cytoplasm. Pyruvate carboxylase (EC 6.4.1.1), encoded by AN4462.3.
- CO2_CO2 + ATP_C10H16N5O13P3 + Acetyl-CoA_C23H38N7O17P3S <=> Orthophosphate_H3O4P + Malonyl-CoA_C24H38N7O19P3S + ADP_C10H15N5O10P2 in the cytoplasm. Acetyl-CoA carboxylase / Biotin carboxylase (EC 6.4.1.2, 6.3.4.14), encoded by AN6126.3.
- CO2_CO2 + ATP_C10H16N5O13P3 + Acetyl-CoA_C23H38N7O17P3S <=> Orthophosphate_H3O4P + Malonyl-CoA_C24H38N7O19P3S + ADP_C10H15N5O10P2 in the cytoplasm. Acetyl-CoA carboxylase / Biotin carboxylase (EC 6.4.1.2, 6.3.4.14), encoded by AN10656.3 or AN10665.3.
- CO2_CO2 + ATP_C10H16N5O13P3 + Acetyl-CoA_C23H38N7O17P3S <=> Orthophosphate_H3O4P + Malonyl-CoA_C24H38N7O19P3S + ADP_C10H15N5O10P2 in the cytoplasm. Acetyl-CoA carboxylase / Biotin carboxylase (EC 6.4.1.2, 6.3.4.14), encoded by AN4690.3.
- Urea_CH4N2O + CO2_CO2 + ATP_C10H16N5O13P3 <=> Urea-1-carboxylate_C2H4N2O3 + Orthophosphate_H3O4P + ADP_C10H15N5O10P2 in the cytoplasm. Urea carboxylase (EC 6.3.4.6), encoded by AN0887.3.
- D-Glyceraldehyde 3-phosphate_C3H7O6P + Orthophosphate_H3O4P + NAD(+)_C21H27N7O14P2 <=> NADH_C21H29N7O14P2 + 1,3-Bisphospho-D-glycerate in the cytoplasm. Glyceraldehyde 3-phosphate dehydrogenase (EC 1.2.1.12), encoded by AN8041.3.
- D-Glyceraldehyde 3-phosphate_C3H7O6P + Orthophosphate_H3O4P + NAD(+)_C21H27N7O14P2 <=> NADH_C21H29N7O14P2 + 1,3-Bisphospho-D-glycerate in the cytoplasm. Glyceraldehyde 3-phosphate dehydrogenase (EC 1.2.1.12), encoded by AN2583.3.
- D-Glyceraldehyde 3-phosphate_C3H7O6P + Orthophosphate_H3O4P + NAD(+)_C21H27N7O14P2 <=> NADH_C21H29N7O14P2 + 1,3-Bisphospho-D-glycerate in the cytoplasm. Glyceraldehyde 3-phosphate dehydrogenase (EC 1.2.1.12), encoded by AN0648.3.
- 1,3-Bisphospho-D-glycerate <=> 2,3-Bisphospho-D-glycerate in the cytoplasm. Phosphoglycerate mutase (EC 5.4.2.1), encoded by AN8720.3.
- 1,3-Bisphospho-D-glycerate <=> 2,3-Bisphospho-D-glycerate in the cytoplasm. Phosphoglycerate mutase (EC 5.4.2.1), encoded by AN10844.3 or AN10849.3 or AN10853.3.
- 1,3-Bisphospho-D-glycerate <=> 2,3-Bisphospho-D-glycerate in the cytoplasm. Phosphoglycerate mutase (EC 5.4.2.1), encoded by AN3059.3.
- NAD(+)_C21H27N7O14P2 + (S)-Malate_C4H6O5 <=> Oxaloacetate_C4H4O5 + NADH_C21H29N7O14P2 in the cytoplasm. Malate dehydrogenase (EC 1.1.1.37), encoded by AN6499.3.
- NAD(+)_C21H27N7O14P2 + (S)-Malate_C4H6O5 <=> Oxaloacetate_C4H4O5 + NADH_C21H29N7O14P2 in the cytoplasm. Malate dehydrogenase (EC 1.1.1.37), encoded by AN6717.3.
- NAD(+)_C21H27N7O14P2 + (S)-Malate_C4H6O5 <=> Oxaloacetate_C4H4O5 + NADH_C21H29N7O14P2 in the cytoplasm. Malate dehydrogenase (EC 1.1.1.37), encoded by AN5031.3.
- NAD(+)_C21H27N7O14P2 + Methanol_CH4O <=> NADH_C21H29N7O14P2 + Formaldehyde_CH2O in the cytoplasm. Alcohol dehydrogenase (EC 1.1.1.1), encoded by AN3741.3.
- NAD(+)_C21H27N7O14P2 + Methanol_CH4O <=> NADH_C21H29N7O14P2 + Formaldehyde_CH2O in the cytoplasm. Alcohol dehydrogenase (EC 1.1.1.1), encoded by AN2286.3.
- NAD(+)_C21H27N7O14P2 + Methanol_CH4O <=> NADH_C21H29N7O14P2 + Formaldehyde_CH2O in the cytoplasm. Alcohol dehydrogenase (EC 1.1.1.1), encoded by AN8979.3.
- NAD(+)_C21H27N7O14P2 + Methanol_CH4O <=> NADH_C21H29N7O14P2 + Formaldehyde_CH2O in the cytoplasm. Alcohol dehydrogenase (EC 1.1.1.1), encoded by AN7632.3.
- Glutathione_C10H17N3O6S + NAD(+)_C21H27N7O14P2 + Formaldehyde_CH2O <=> NADH_C21H29N7O14P2 + H+ + S-Formylglutathione_C11H17N3O7S in the cytoplasm. Formaldehyde dehydrogenase (glutathione) (EC 1.2.1.1), encoded by AN7632.3.
- H2O_H2O + S-Formylglutathione_C11H17N3O7S <=> Glutathione_C10H17N3O6S + Formate_CH2O2 in the cytoplasm. S-Formylglutathione hydrolase (EC 3.1.2.12), encoded by AN8782.3.
- Oxalate_C2H2O4 <=> Formate_CH2O2 + CO2_CO2 in the cytoplasm. Oxalate decarboxylase (EC 4.1.1.2), encoded by AN8099.3.
- Pyruvate_C3H4O3 + CO2_CO2 + ATP_C10H16N5O13P3 => Orthophosphate_H3O4P + Oxaloacetate_C4H4O5 + ADP_C10H15N5O10P2 in the cytoplasm. Pyruvate carboxylase (EC 6.4.1.1), encoded by AN10656.3 or AN10665.3.
- Oxaloacetate_C4H4O5 + ATP_C10H16N5O13P3 => Phosphoenolpyruvate_C3H5O6P + CO2_CO2 + ADP_C10H15N5O10P2 in the cytoplasm. Phosphoenolpyruvate carboxykinase (ATP) (EC 4.1.1.49), encoded by AN1918.3.
- Pyruvate_C3H4O3 + CO2_CO2 + ATP_C10H16N5O13P3 => Orthophosphate_H3O4P + Oxaloacetate_C4H4O5 + ADP_C10H15N5O10P2 in the cytoplasm. Pyruvate carboxylase (EC 6.4.1.1), encoded by AN4690.3.
- Oxaloacetate_C4H4O5 + GTP_C10H16N5O14P3 => Phosphoenolpyruvate_C3H5O6P + GDP_C10H15N5O11P2 + CO2_CO2 in the cytoplasm. Phosphoenolpyruvate carboxykinase (GTP) (EC 4.1.1.32), encoded by AN1918.3.
- Oxalate_C2H2O4 <=> Formate_CH2O2 + CO2_CO2 in the cytoplasm. Oxalate decarboxylase (EC 4.1.1.2), encoded by AN3563.3.
- 6-Carboxyhexanoyl-CoA + L-Alanine_C3H7NO2 <=> Coenzyme A_C21H36N7O16P3S + CO2_CO2 + 8-Amino-7-oxononanoate_C9H17NO3 in the cytoplasm. 8-Amino-7-oxononanoate synthase (EC 2.3.1.47), encoded by AN6645.3.
- L-Glutamine_C5H10N2O3 + CO2_CO2 + 2 ATP_C10H16N5O13P3 => Orthophosphate_H3O4P + L-Glutamate_C5H9NO4 + Carbamoyl phosphate_CH4NO5P + 2 ADP_C10H15N5O10P2 in the cytoplasm. Carbamoyl-phophate synthetase (EC 6.3.5.5), encoded by AN0565.3.
- L-Ornithine_C5H12N2O2 + Carbamoyl phosphate_CH4NO5P => Orthophosphate_H3O4P + L-Citrulline_C6H13N3O3 in the cytoplasm. Ornithine carbamoyltransferase (EC 2.1.3.3), encoded by AN4409.3.
- D-Xylulose 5-phosphate_C5H11O8P + Orthophosphate_H3O4P <=> D-Glyceraldehyde 3-phosphate_C3H7O6P + H2O_H2O + Acetyl phosphate_C2H5O5P in the cytoplasm. Phosphoketolase (EC 4.1.2.9), encoded by AN4913.3.
- H2O_H2O + beta-D-Glucose 6-phosphate_C6H13O9P => Orthophosphate_H3O4P + beta-D-Glucose_C6H12O6 in the cytoplasm. Glucose-6-phosphatase (EC 3.1.3.9), encoded by AN2688.3.
- Orthophosphate_H3O4P + Glycogen_C6H10O5 => alpha-D-Glucose 1-phosphate_C6H13O9P in the cytoplasm. Phosphorylase (EC 2.4.1.1), encoded by AN1015.3.
- UDP-glucose_C15H24N2O17P2 + Pyrophosphate_H4O7P2 <=> UTP_C9H15N2O15P3 + alpha-D-Glucose 1-phosphate_C6H13O9P in the cytoplasm. UTP-glucose-1-phosphate uridylyltransferase (EC 2.7.7.9), encoded by AN9148.3.
- alpha-D-Glucose 6-phosphate_C6H13O9P <=> alpha-D-Glucose 1-phosphate_C6H13O9P in the cytoplasm. Phosphoglucomutase (EC 5.4.2.2), encoded by AN2867.3.
- UDP-glucose_C15H24N2O17P2 + alpha-D-Galactose 1-phosphate_C6H13O9P <=> UDP-galactose + alpha-D-Glucose 1-phosphate_C6H13O9P in the cytoplasm. UDP-glucose-hexose-1-phosphate uridylyltransferase (EC 2.7.7.12), encoded by AN6182.3.
- UTP_C9H15N2O15P3 + alpha-D-Galactose 1-phosphate_C6H13O9P <=> UDP-galactose + Pyrophosphate_H4O7P2 in the cytoplasm. UTP-hexose-1-phosphate uridylyltransferase (EC 2.7.7.10), encoded by AN6182.3.
- UTP_C9H15N2O15P3 + N-Acetyl-D-glucosamine 1-phosphate_C8H16NO9P <=> UDP-N-acetyl-D-glucosamine_C17H27N3O17P2 + Pyrophosphate_H4O7P2 in the cytoplasm. UDP-N-acetylglucosamine pyrophosphorylase (EC 2.7.7.23), encoded by AN9094.3.
- Pyrophosphate_H4O7P2 => 2 Orthophosphate_H3O4P in the cytoplasm. Inorganic diphosphatase (EC 3.6.1.1), encoded by AN2968.3.
- Orthophosphate_H3O4P + Deoxyuridine_C9H12N2O5 <=> Uracil_C4H4N2O2 + Deoxy-ribose 1-phosphate in the cytoplasm. Thymidine (deoxyuridine) phosphorylase (EC 2.4.2.4), encoded by AN6490.3.
- Orthophosphate_H3O4P + Thymidine_C10H14N2O5 <=> Thymine_C5H6N2O2 + Deoxy-ribose 1-phosphate in the cytoplasm. Thymidine (deoxyuridine) phosphorylase (EC 2.4.2.4), encoded by AN6490.3.
- Orthophosphate_H3O4P + Deoxyinosine_C10H12N4O4 <=> Hypoxanthine_C5H4N4O + Deoxy-ribose 1-phosphate in the cytoplasm. Purine nucleotide phosphorylase (EC 2.4.2.1), encoded by AN6490.3.
- Orthophosphate_H3O4P + Deoxyadenosine_C10H13N5O3 <=> Deoxy-ribose 1-phosphate + Adenine_C5H5N5 in the cytoplasm. Purine nucleotide phosphorylase (EC 2.4.2.1), encoded by AN6490.3.
- 5-Phospho-alpha-D-ribose 1-diphosphate_C5H13O14P3 + Adenine_C5H5N5 => Pyrophosphate_H4O7P2 + AMP_C10H14N5O7P in the cytoplasm. Adenine phosphoribosyltransferase (EC 2.4.2.7), encoded by AN9083.3.
- AMP_C10H14N5O7P => Orthophosphate_H3O4P + Adenosine_C10H13N5O4 in the cytoplasm. 5'-Nucleotidase (EC 3.1.3.5), encoded by AN5939.3.
- Adenosine_C10H13N5O4 => NH3_H3N + Inosine_C10H12N4O5 in the cytoplasm. Adenosine deaminase (EC 3.5.4.4), encoded by AN0662.3.
- D-Ribose 1-phosphate_C5H11O8P + Hypoxanthine_C5H4N4O <=> Orthophosphate_H3O4P + Inosine_C10H12N4O5 in the cytoplasm. Purine nucleotide phosphorylase (EC 2.4.2.1), encoded by AN6490.3.
- Inosine_C10H12N4O5 + ATP_C10H16N5O13P3 => IMP_C10H13N4O8P + ADP_C10H15N5O10P2 in the cytoplasm. Inosine kinase (EC 2.7.1.73), encoded by AN2272.3.
- NAD(+)_C21H27N7O14P2 + IMP_C10H13N4O8P => Xanthosine 5'-phosphate_C10H13N4O9P + NADH_C21H29N7O14P2 in the cytoplasm. Inosine-5'-monophosphate dehydrogenase (EC 1.1.1.205), encoded by AN5716.3.
- NAD(+)_C21H27N7O14P2 + Ethanol_C2H6O <=> NADH_C21H29N7O14P2 + Acetaldehyde_C2H4O in the cytoplasm. Alcohol dehydrogenase (EC 1.1.1.1), encoded by AN3741.3.
- NAD(+)_C21H27N7O14P2 + Ethanol_C2H6O <=> NADH_C21H29N7O14P2 + Acetaldehyde_C2H4O in the cytoplasm. Alcohol dehydrogenase (EC 1.1.1.1), encoded by AN2286.3.
- NAD(+)_C21H27N7O14P2 + Ethanol_C2H6O <=> NADH_C21H29N7O14P2 + Acetaldehyde_C2H4O in the cytoplasm. Alcohol dehydrogenase (EC 1.1.1.1), encoded by AN8979.3.
- NAD(+)_C21H27N7O14P2 + Ethanol_C2H6O <=> NADH_C21H29N7O14P2 + Acetaldehyde_C2H4O in the cytoplasm. Alcohol dehydrogenase (EC 1.1.1.1), encoded by AN7632.3.
- NAD(+)_C21H27N7O14P2 + H2O_H2O + Acetaldehyde_C2H4O => NADH_C21H29N7O14P2 + H+ + Acetate_C2H4O2 in the cytoplasm. Aldehyde dehydrogenase (NAD+) (EC 1.2.1.3), encoded by AN0554.3.
- Coenzyme A_C21H36N7O16P3S + ATP_C10H16N5O13P3 + Acetate_C2H4O2 => Pyrophosphate_H4O7P2 + AMP_C10H14N5O7P + Acetyl-CoA_C23H38N7O17P3S in the cytoplasm. Acetyl-CoA synthase (EC 6.2.1.1), encoded by AN5833.3.
- H2O_H2O + Acetyl-CoA_C23H38N7O17P3S => Coenzyme A_C21H36N7O16P3S + Acetate_C2H4O2 in the cytoplasm. Acetyl-CoA hydrolase (EC 3.1.2.1), encoded by AN1547.3.
- Propionate_C3H6O2 + Coenzyme A_C21H36N7O16P3S + ATP_C10H16N5O13P3 => Propionyl-CoA_C24H40N7O17P3S + Pyrophosphate_H4O7P2 + AMP_C10H14N5O7P in the cytoplasm. Acetyl-CoA synthase (EC 6.2.1.1), encoded by AN5833.3.
- AMP_C10H14N5O7P => Orthophosphate_H3O4P + Adenosine_C10H13N5O4 in the cytoplasm. 5'-Nucleotidase (EC 3.1.3.5), encoded by AN10661.3 or AN10663.3.
- D-Ribose 1-phosphate_C5H11O8P + Adenine_C5H5N5 <=> Orthophosphate_H3O4P + Adenosine_C10H13N5O4 in the cytoplasm. Purine nucleotide phosphorylase (EC 2.4.2.1), encoded by AN6490.3.
- Adenosine_C10H13N5O4 => D-Ribose_C5H10O5 + Adenine_C5H5N5 in the cytoplasm. Purine nucleosidase (EC 3.2.2.1), encoded by AN1115.3.
- Adenine_C5H5N5 => NH3_H3N + Hypoxanthine_C5H4N4O in the cytoplasm. Adenine deaminase (EC 3.5.4.2), encoded by AN6078.3.
- 5-Phospho-alpha-D-ribose 1-diphosphate_C5H13O14P3 + Hypoxanthine_C5H4N4O => Pyrophosphate_H4O7P2 + IMP_C10H13N4O8P in the cytoplasm. Hypoxanthine phosphoribosyltransferase (EC 2.4.2.8), encoded by AN6993.3.
- IMP_C10H13N4O8P => Orthophosphate_H3O4P + Inosine_C10H12N4O5 in the cytoplasm. 5'-Nucleotidase (EC 3.1.3.5), encoded by AN5939.3.
- Orthophosphate_H3O4P + Deoxyguanosine_C10H13N5O4 <=> Guanine_C5H5N5O + Deoxy-ribose 1-phosphate in the cytoplasm. Purine nucleotide phosphorylase (EC 2.4.2.1), encoded by AN6490.3.
- D-Ribose 1-phosphate_C5H11O8P + Guanine_C5H5N5O <=> Orthophosphate_H3O4P + Guanosine_C10H13N5O5 in the cytoplasm. Purine nucleotide phosphorylase (EC 2.4.2.1), encoded by AN6490.3.
- Guanosine_C10H13N5O5 => D-Ribose_C5H10O5 + Guanine_C5H5N5O in the cytoplasm. Purine nucleosidase (EC 3.2.2.1), encoded by AN1115.3.
- 5-Phospho-alpha-D-ribose 1-diphosphate_C5H13O14P3 + Guanine_C5H5N5O => Pyrophosphate_H4O7P2 + GMP_C10H14N5O8P in the cytoplasm. Hypoxanthine phosphoribosyltransferase (EC 2.4.2.8), encoded by AN6993.3.
- GMP_C10H14N5O8P => Orthophosphate_H3O4P + Guanosine_C10H13N5O5 in the cytoplasm. 5'-Nucleotidase (EC 3.1.3.5), encoded by AN5939.3.
- Guanosine_C10H13N5O5 + ATP_C10H16N5O13P3 => GMP_C10H14N5O8P + ADP_C10H15N5O10P2 in the cytoplasm. Inosine kinase (EC 2.7.1.73), encoded by AN2272.3.
- GMP_C10H14N5O8P => Orthophosphate_H3O4P + Guanosine_C10H13N5O5 in the cytoplasm. 5'-Nucleotidase (EC 3.1.3.5), encoded by AN10661.3 or AN10663.3.
- Xanthine_C5H4N4O2 + D-Ribose 1-phosphate_C5H11O8P <=> Xanthosine_C10H12N4O6 + Orthophosphate_H3O4P in the cytoplasm. Purine nucleotide phosphorylase (EC 2.4.2.1), encoded by AN6490.3.
- Uridine_C9H12N2O6 + Orthophosphate_H3O4P <=> Uracil_C4H4N2O2 + D-Ribose 1-phosphate_C5H11O8P in the cytoplasm. Uridine phosphorylase (EC 2.4.2.3), no gene assigned.
- D-Ribose 5-phosphate_C5H11O8P <=> D-Ribose 1-phosphate_C5H11O8P in the cytoplasm. Phosphoglucomutase (EC 5.4.2.2), encoded by AN2867.3.
- Uracil_C4H4N2O2 + 5-Phospho-alpha-D-ribose 1-diphosphate_C5H13O14P3 => UMP_C9H13N2O9P + Pyrophosphate_H4O7P2 in the cytoplasm. Uracil phosphoribosyltransferase (EC 2.4.2.9), encoded by AN8869.3.
- Pyrophosphate_H4O7P2 => 2 Orthophosphate_H3O4P in the cytoplasm. Inorganic diphosphatase (EC 3.6.1.1), encoded by AN0395.3.
- 5-Phospho-alpha-D-ribose 1-diphosphate_C5H13O14P3 + Orotate_C5H4N2O4 <=> Pyrophosphate_H4O7P2 + Orotidine 5'-phosphate_C10H13N2O11P in the cytoplasm. Orotate phosphoribosyltransferase 1 (EC 2.4.2.10), encoded by AN5884.3.
- Orotidine 5'-phosphate_C10H13N2O11P => UMP_C9H13N2O9P + CO2_CO2 in the cytoplasm. Orotidine-5'-phosphate decarboxylase (EC 4.1.1.23), encoded by AN6157.3.
- L-Glutamine_C5H10N2O3 + CO2_CO2 + 2 ATP_C10H16N5O13P3 => Orthophosphate_H3O4P + L-Glutamate_C5H9NO4 + Carbamoyl phosphate_CH4NO5P + 2 ADP_C10H15N5O10P2 in the cytoplasm. Carbamoyl-phophate synthetase (EC 6.3.5.5), encoded by AN5999.3 and AN2243.3.
- Carbamoyl phosphate_CH4NO5P + L-Aspartate_C4H7NO4 => Orthophosphate_H3O4P + N-Carbamoyl-L-aspartate_C5H8N2O5 in the cytoplasm. Aspartate-carbamoyltransferase (EC 2.1.3.2), encoded by AN0565.3.
- N-Carbamoyl-L-aspartate_C5H8N2O5 <=> (S)-Dihydroorotate_C5H6N2O4 in the cytoplasm. Dihydrooratase (EC 3.5.2.3), encoded by AN10131.3.
- Oxygen_O2 + (S)-Dihydroorotate_C5H6N2O4 <=> Orotate_C5H4N2O4 + Hydrogen peroxide_H2O2 in the cytoplasm. Orotate reductase (EC 1.3.1.14, 1.3.3.1), encoded by AN5909.3.
- 2 Hydrogen peroxide_H2O2 => Oxygen_O2 + 2 H2O_H2O in the cytoplasm. Catalase (EC 1.11.1.6), encoded by AN7388.3.
- H2O_H2O + beta-D-Fructose 1,6-bisphosphate => Orthophosphate_H3O4P + beta-D-Fructose 6-phosphate in the cytoplasm. Fructose-bisphosphatase (EC 3.1.3.11), encoded by AN5604.3.